One subsystem of AGORA2 Actinomyces turicensis ACS 279 V Col4, a genome-scale metabolic model of Actinomyces turicensis ACS 279 V Col4, version 2.01: 7 reactions and 11 genes.

1. L-arabinitol:NADP oxidoreductase, EC 1.1.1.21
   L-arabinitol + Nicotinamide adenine dinucleotide phosphate <=> L-arabinose + proton + Nicotinamide adenine dinucleotide phosphate - reduced  (cytosol)
   Genes: g.28017.CDS.801 or g.28017.CDS.199

2. L-arabinose isomerase, EC 5.3.1.4
   L-arabinose <=> L-Ribulose  (cytosol)
   Genes: g.28017.CDS.1301

3. lacaldehyde reductase (R-propane-1,2-diol forming), EC 1.1.1.77
   proton + (R)-lactaldehyde + Nicotinamide adenine dinucleotide - reduced <=> (R)-propane-1,2-diol + Nicotinamide adenine dinucleotide  (cytosol)
   Genes: g.28017.CDS.528

4. L-ribulose-5-phosphate 3-epimerase, EC 5.1.3.22, 5.-.-.-
   L-Ribulose 5-phosphate <=> L-Xylulose 5-phosphate  (cytosol)
   Genes: 883077.3.811_38.peg

5. L-ribulose-phosphate 4-epimerase, EC 5.1.3.4
   L-Ribulose 5-phosphate <=> D-xylulose 5-phosphate(2-)  (cytosol)
   Genes: g.28017.CDS.1202 or (g.28017.CDS.1002 or g.28017.CDS.355)

6. Rhamnulokinase, EC 2.7.1.5
   ATP + L-xylulose <=> ADP + proton + L-Xylulose 1-phosphate  (cytosol)
   Genes: g.28017.CDS.947

7. xylose isomerase, EC 5.3.1.5
   aldehydo-D-xylose <=> D-xylulose  (cytosol)
   Genes: g.28017.CDS.446 or g.28017.CDS.1653

Genes: g.28017.CDS.801, g.28017.CDS.199, g.28017.CDS.1301, g.28017.CDS.528, 883077.3.811_38.peg, g.28017.CDS.1202, g.28017.CDS.1002, g.28017.CDS.355, g.28017.CDS.947, g.28017.CDS.446, g.28017.CDS.1653

Subsystem: Pentose and glucuronate interconversions